# Carbon fixation in photosynthetic organisms - Mycobacterium canettii CIPT 140060008
KEGG pathway mcq00710
Organism: Mycobacterium canettii CIPT 140060008 (Prokaryotes > Bacteria > Actinomycetota > Mycobacterium)
Projected from a reference pathway through KEGG orthologs, so not all of it need apply to this organism.
Class: Metabolism > Energy metabolism

Reductive pentose phosphate cycle (Calvin cycle) (module M00165, partly present)
1) CO2 + D-Ribulose 1,5-bisphosphate => 3-Phospho-D-glycerate. Reaction R00024. No gene is listed for this step.
2) 3-Phospho-D-glycerate => 3-Phospho-D-glyceroyl phosphate. ATP + 3-Phospho-D-glycerate <=> ADP + 3-Phospho-D-glyceroyl phosphate (R01512, EC 2.7.2.3). Catalysed by phosphoglycerate kinase: pgk (BN44_11613).
3) 3-Phospho-D-glyceroyl phosphate => D-Glyceraldehyde 3-phosphate. D-Glyceraldehyde 3-phosphate + Orthophosphate + NAD+ <=> 3-Phospho-D-glyceroyl phosphate + NADH + H+ (R01061, EC 1.2.1.12). Catalysed by glyceraldehyde 3-phosphate dehydrogenase (phosphorylating): gap (BN44_11612).
4) D-Glyceraldehyde 3-phosphate <=> Glycerone phosphate (R01015, EC 5.3.1.1). Catalysed by triosephosphate isomerase (TIM): tpi (BN44_11614).
5) D-Glyceraldehyde 3-phosphate + Glycerone phosphate => D-Fructose 1,6-bisphosphate. D-Fructose 1,6-bisphosphate <=> Glycerone phosphate + D-Glyceraldehyde 3-phosphate (R01068, EC 4.1.2.13). Catalysed by fructose-bisphosphate aldolase, class II: fba (BN44_10404).
6) D-Fructose 1,6-bisphosphate => D-Fructose 6-phosphate. D-Fructose 1,6-bisphosphate + H2O <=> D-Fructose 6-phosphate + Orthophosphate (R00762, EC 3.1.3.11). Catalysed by fructose-1,6-bisphosphatase II: BN44_11223.
7) D-Fructose 6-phosphate + D-Glyceraldehyde 3-phosphate <=> D-Erythrose 4-phosphate + D-Xylulose 5-phosphate (R01067, EC 2.2.1.1). Catalysed by transketolase: tkt (BN44_11628).
8) D-Erythrose 4-phosphate + Glycerone phosphate => Sedoheptulose 1,7-bisphosphate. Sedoheptulose 1,7-bisphosphate <=> Glycerone phosphate + D-Erythrose 4-phosphate (R01829, EC 4.1.2.13). Catalysed by fructose-bisphosphate aldolase, class II: fba.
9) From the product of step 7: D-Erythrose 4-phosphate + D-Fructose 6-phosphate => Sedoheptulose 7-phosphate + D-Glyceraldehyde 3-phosphate. Sedoheptulose 7-phosphate + D-Glyceraldehyde 3-phosphate <=> D-Erythrose 4-phosphate + D-Fructose 6-phosphate (R08575, EC 2.2.1.2). Catalysed by transaldolase: tal (BN44_11627).
10) From the product of step 8: Sedoheptulose 1,7-bisphosphate => Sedoheptulose 7-phosphate. Reaction R01845. No gene is listed for this step.
11) Sedoheptulose 7-phosphate + D-Glyceraldehyde 3-phosphate <=> D-Ribose 5-phosphate + D-Xylulose 5-phosphate (R01641, EC 2.2.1.1). Catalysed by transketolase: tkt.
12) D-Ribose 5-phosphate <=> D-Ribulose 5-phosphate (R01056, EC 5.3.1.6). Catalysed by ribose 5-phosphate isomerase B: rpiB (BN44_50449).
13) From the product of step 11: D-Xylulose 5-phosphate => D-Ribulose 5-phosphate. D-Ribulose 5-phosphate <=> D-Xylulose 5-phosphate (R01529, EC 5.1.3.1). Catalysed by ribulose-phosphate 3-epimerase: rpe (BN44_11584).
14) D-Ribulose 5-phosphate => D-Ribulose 1,5-bisphosphate. Reaction R01523. No gene is listed for this step.

Further reactions
- Oxaloacetate => (S)-Malate. (S)-Malate + NAD+ <=> Oxaloacetate + NADH + H+ (R00342, EC 1.1.1.37). Catalysed by malate dehydrogenase: mdh (BN44_11386).
- Pyruvate => Phosphoenolpyruvate. ATP + Pyruvate + Orthophosphate <=> AMP + Phosphoenolpyruvate + Diphosphate (R00206, EC 2.7.9.1). Catalysed by pyruvate, orthophosphate dikinase: ppdK (BN44_11254).
